90062.4 (emmamglass/PATHGENN): Purine metabolism
Organism: Leptospira interrogans serovar Icterohaemorrhagiae
72 reactions and 120 genes.
The model file names no subsystems; reactions are grouped by the subsystem or pathway that their identifiers have in BiGG, VMH, KEGG or MetaCyc, so a group may be only a fragment of its pathway.
The model names genes by KEGG entries, such as tpx:Turpa_1643. These are probably homologs, not this organism's own genes.

1. Adenylate Cyclase, Nucleus, EC 4.6.1.1
   ATP → cAMP + PPi + H+  (cytosol)
   Genes: tpx:Turpa_1643 or dori:FH5T_13955 or lil:LA_0993 or marb:CJ263_19585 or camu:CA2015_3809 or aba:Acid345_2395 or lil:LA_4008 or bof:FQV39_14950 or oac:Oscil6304_2141 or rbm:TEF_07415 or lil:LA_0027 or laj:A0128_16910 or lkm:EFP84_08625 or lis:LIL_10946 or cmr:Cycma_3864 or rhl:LPU83_pLPU83d0820 or oxy:HCG48_15465 or lil:LA_1184 or lep:Lepto7376_4199 or lgt:E4T54_05160 or lil:LA_0565 or spkc:KC8_06955 or tpx:Turpa_2775 or lfs:HFV01_24045 or msa:Mycsm_05708 or lil:LB_118 or lmay:DPV73_12440 or apm:HIMB5_00008340 or dfl:DFE_1957 or sur:STAUR_4866 or arp:NIES39_E02730 or paco:AACT_2965 or seon:BWZ22_11605 or pel:SAR11G3_00208 or oac:Oscil6304_5106 or lil:LA_3843 or nmv:NITMOv2_0464 or lil:LA_2968 or doa:AXF15_00100 or mmas:MYMAC_004443 or sok:D0B54_20820 or lil:LA_2536 or rev:HUE57_01805 or dol:Dole_0034 or tmc:LMI_0371 or bok:DM82_134 or oxy:HCG48_22930 or lil:LA_2643 or shd:SUTH_02109 or lis:LIL_11016 or lic:LIC_20075 or star:G3545_23690 or rhz:RHPLAN_22740 or lis:LIL_10245 or lil:LA_2834 or len:LEP3755_10520 or dfl:DFE_0669

2. Adenosine 3',5'-Phosphate 5'-Nucleotidohydrolase, Nucleus, EC 3.1.4.17, 3.1.4.53
   H2O + cAMP → AMP + H+  (cytosol)
   Genes: metb:AW729_01355 or sus:Acid_2404 or tah:SU86_008830

3. Guanylate Cyclase, Nucleus, EC 4.6.1.1, 4.6.1.2
   GTP → cGMP + PPi + H+  (cytosol)
   Genes: tpx:Turpa_1643 or dori:FH5T_13955 or lil:LA_0993 or marb:CJ263_19585 or camu:CA2015_3809 or aba:Acid345_2395 or lil:LA_4008 or bof:FQV39_14950 or oac:Oscil6304_2141 or rbm:TEF_07415 or lil:LA_0027 or laj:A0128_16910 or lkm:EFP84_08625 or lis:LIL_10946 or cmr:Cycma_3864 or rhl:LPU83_pLPU83d0820 or oxy:HCG48_15465 or lil:LA_1184 or lep:Lepto7376_4199 or lgt:E4T54_05160 or lil:LA_0565 or spkc:KC8_06955 or tpx:Turpa_2775 or lfs:HFV01_24045 or msa:Mycsm_05708 or lil:LB_118 or lmay:DPV73_12440 or apm:HIMB5_00008340 or dfl:DFE_1957 or sur:STAUR_4866 or arp:NIES39_E02730 or paco:AACT_2965 or seon:BWZ22_11605 or pel:SAR11G3_00208 or oac:Oscil6304_5106 or lil:LA_3843 or nmv:NITMOv2_0464 or lil:LA_2968 or doa:AXF15_00100 or mmas:MYMAC_004443 or sok:D0B54_20820 or lil:LA_2536 or rev:HUE57_01805 or dol:Dole_0034 or tmc:LMI_0371 or bok:DM82_134 or oxy:HCG48_22930 or lil:LA_2643 or shd:SUTH_02109 or lis:LIL_11016 or lic:LIC_20075 or star:G3545_23690 or rhz:RHPLAN_22740 or lis:LIL_10245 or lil:LA_2834 or len:LEP3755_10520 or dfl:DFE_0669

4. 3.6.4.9-RXN, EC 3.6.1.15, 3.6.1.3, 3.6.1.5
   H2O + ATP → ADP + Phosphate + H+  (cytosol)
   Genes: saf:SULAZ_1426 or aaxa:NCTC10138_00241 or lis:LIL_13088 or pdag:4362423_01603 or cthd:CDO33_11130

5. Sulfate Adenylyltransferase, EC 2.7.7.4
   APS + PPi → Sulfate + ATP  (cytosol)
   Genes: nmv:NITMOv2_0338 or trb:HB776_07385 or mym:A176_004709 or lil:LA_4219 or lil:LA_4220 or mee:DA075_27050 or azc:AZC_0928 or tmo:TMO_0687 or aol:S58_11700 or mtea:DK419_27425 or malg:MALG_02854 or gao:A2G06_08380

6. Adenylylsulfate Kinase, EC 2.7.1.25
   ATP + APS ⇌ 3-phosphoadenylylsulfate + ADP + H+  (cytosol)
   Genes: nmv:NITMOv2_0338 or trb:HB776_07385 or mym:A176_004709 or azc:AZC_0928 or tmo:TMO_0687 or aol:S58_11700

7. Diphosphate 5-Phospho-Alpha-D-Ribosyltransferase, EC 2.4.2.22, 2.4.2.7, 2.4.2.8
   Guanine + PRPP → GMP + PPi + H+  (cytosol)
   Genes: syf:Synpcc7942_2454 or lil:LA_4295 or paeu:BN889_05176 or lil:LB_176

8. 5'-AMP nucleotidase, EC 3.1.3.5
   H2O + GMP ⇌ Guanosine + Phosphate  (cytosol)
   Genes: pib:BBD41_29180 or lil:LA_3874

9. Guanylate Kinase, EC 2.7.4.8
   ATP + H+ + GMP ⇌ ADP + GDP  (cytosol)
   Genes: lis:LIL_11505

10. 1-(5'-Phosphoribosyl)-5-Amino-4-Imidazolecarboxamide:Pyrophosphate Phosphoribosyltransferase, EC 2.4.2.7
   5-Amino-4-imidazolecarboxyamide + PRPP → AICAR + PPi + H+  (cytosol)
   Genes: syf:Synpcc7942_2454 or lil:LB_176

11. 6-N-(1,2-Dicarboxyethyl)Amp Amp-Lyase, EC 4.3.2.2
   SAICAR ⇌ Fumarate + AICAR  (cytosol)
   Genes: lil:LA_3080

12. 6-N-(1,2-dicarboxyethyl)AMP AMP-lyase, EC 4.3.2.2
   Adenylosuccinate ⇌ AMP + Fumarate  (cytosol)
   Genes: lil:LA_3080

13. 10-Formyltetrahydrofolate:5'-phosphoribosyl-5-amino-4-, EC 2.1.2.3
   10-Formyltetrahydrofolate + AICAR ⇌ FAICAR + Tetrahydrofolate  (cytosol)
   Genes: lis:LIL_11777

14. Phosphoribosylglycinamide Formyltransferase, EC 2.1.2.2
   10-Formyltetrahydrofolate + GAR ⇌ H+ + Tetrahydrofolate + N-Formyl-GAR  (cytosol)
   Genes: lil:LA_4266 or lic:LIC_11656

15. Phosphoribosylformylglycinamidine Synthase, EC 6.3.5.3
   ATP + L-Glutamine + N-Formyl-GAR + H2O → ADP + L-Glutamate + 5'-Phosphoribosylformylglycinamidine + Phosphate + H+  (cytosol)
   Genes: taci:TDSAC_1210 or tnr:Thena_1233

16. Phosphoribosylformylglycinamidine Cyclo-Ligase, EC 6.3.3.1
   ATP + 5'-Phosphoribosylformylglycinamidine ⇌ ADP + Phosphate + H+ + AIR  (cytosol)
   Genes: lil:LA_2935

17. 5-Amino-1-(5-Phospho-D-Ribosyl)Imidazole:Carbon-Dioxide Ligase (Adp-Forming), EC 6.3.4.18
   AIR + ATP + H2CO3 → 5-phosphoribosyl-5-carboxyaminoimidazole + ADP + Phosphate + 2 H+  (cytosol)
   Genes: lil:LA_1462

18. IMP 1,2-hydrolase (decyclizing), EC 2.1.2.3, 3.5.4.10
   FAICAR → H2O + IMP  (cytosol)
   Genes: lis:LIL_11777

19. ADENYLOSUCCINATE-SYNTHASE-RXN, EC 6.3.4.4
   L-Aspartate + IMP + GTP → GDP + Adenylosuccinate + Phosphate + 2 H+  (cytosol)
   Genes: lil:LA_1110

20. IMP dehydrogenase, EC 1.1.1.205
   H2O + NAD + IMP ⇌ XMP + NADH + H+  (cytosol)
   Genes: lil:LA_1986 or ftu:FTT_1317c

21. Xanthosine 5'-Phosphate Phosphohydrolase, EC 3.1.3.5
   H2O + XMP → Xanthosine + Phosphate  (cytosol)
   Genes: pib:BBD41_29180 or lil:LA_3874

22. Gmp Synthetase, EC 6.3.4.1, 6.3.5.2
   ATP + NH3 + XMP → PPi + AMP + 3 H+ + GMP  (cytosol)
   Genes: lil:LA_2087 or axo:NH44784_059261

23. GMP synthase, EC 6.3.5.2
   H2O + ATP + L-Glutamine + XMP → PPi + AMP + L-Glutamate + 3 H+ + GMP  (cytosol)
   Genes: lil:LA_2087 or axo:NH44784_059261

24. 5'-AMP nucleotidase, EC 3.1.3.5, 3.1.3.99
   H2O + IMP ⇌ Phosphate + Inosine  (cytosol)
   Genes: pib:BBD41_29180 or lil:LA_3874

25. Adenosine Deaminase, EC 3.5.4.4
   Adenosine + H2O + H+ ⇌ Inosine + NH3  (cytosol)
   Genes: ssm:Spirs_4303 or shn:Shewana3_4117

26. GTP:pyruvate 2-O-phosphotransferase, EC 2.7.1.40
   GDP + Phosphoenolpyruvate + H+ ⇌ Pyruvate + GTP  (cytosol)
   Genes: lil:LA_2924 or lil:LB_353

27. dATP:pyruvate O2-phosphotransferase, EC 2.7.1.40
   dGDP + Phosphoenolpyruvate + H+ ⇌ dGTP + Pyruvate  (cytosol)
   Genes: lil:LA_2924 or lil:LB_353

28. dATP:pyruvate 2-O-phosphotransferase, EC 2.7.1.40
   dADP + Phosphoenolpyruvate + H+ ⇌ dATP + Pyruvate  (cytosol)
   Genes: lil:LA_2924 or lil:LB_353

29. Dadp Phosphotransferase, EC 2.7.4.6
   ATP + dADP ⇌ ADP + dATP  (cytosol)
   Genes: lil:LA_4168

30. 2'-Deoxyguanosine 5'-triphosphate diphosphohydrolase, EC 3.6.1.-, 3.6.1.19
   H2O + dGTP → PPi + 2 H+ + dGMP  (cytosol)
   Genes: lil:LA_3666

31. 2'-Deoxyguanosine 5'-monophosphate phosphohydrolase, EC 3.1.3.5
   dGMP + H2O → Deoxyguanosine + Phosphate  (cytosol)
   Genes: pib:BBD41_29180 or lil:LA_3874

32. dGTP triphosphohydrolase, EC 3.1.5.1
   H2O + dGTP ⇌ Deoxyguanosine + H+ + Triphosphate  (cytosol)
   Genes: lic:LIC_11663

33. Dgmp Phosphotransferase, EC 2.7.4.12, 2.7.4.8
   ATP + H+ + dGMP ⇌ ADP + dGDP  (cytosol)
   Genes: lis:LIL_11505

34. Dgdp Phosphotransferase, EC 2.7.4.6
   ATP + dGDP ⇌ ADP + dGTP  (cytosol)
   Genes: lil:LA_4168

35. 2'-Deoxyguanosine 5'-diphosphate:oxidized-thioredoxin, EC 1.17.4.1
   GDP + trdrd ⇌ H2O + dGDP + trdox  (cytosol)
   Genes: lie:LIF_A1928

36. 2'-Deoxyadenosine 5'-diphosphate:oxidized-thioredoxin, EC 1.17.4.1
   ADP + trdrd ⇌ H2O + dADP + trdox  (cytosol)
   Genes: lie:LIF_A1928

37. Atp:Damp Phosphotransferase, EC 2.7.4.11, 2.7.4.3
   dAMP + ATP + H+ ⇌ ADP + dADP  (cytosol)
   Genes: lil:LA_0760

38. Phosphoribosylaminoimidazole-Succinocarboxamide Synthetase, EC 6.3.2.6
   5'-Phosphoribosyl-4-carboxy-5-aminoimidazole + ATP + L-Aspartate → ADP + Phosphate + 2 H+ + SAICAR  (cytosol)
   Genes: lil:LA_3513

39. Adenylokinase, EC 2.7.4.3
   ATP + AMP + H+ ⇌ 2 ADP  (cytosol)
   Genes: lil:LA_0760

40. Xmp:Pyrophosphate Phosphoribosyltransferase, EC 2.4.2.22, 2.4.2.8
   XAN + PRPP → PPi + H+ + XMP  (cytosol)
   Genes: lil:LA_4295 or paeu:BN889_05176

41. APS:ATP adenylyltransferase, EC 2.7.7.53
   ATP + APS → AppppA + Sulfate + H+  (cytosol)
   Genes: lic:LIC_11870 or cbe:Cbei_4080 or mmal:CKJ54_13250

42. P1,P4-Bis(5'-Adenosyl)-Tetraphosphate Adenylohydrolase, EC 3.6.1.17, 3.6.1.61
   H2O + AppppA ⇌ ATP + AMP + H+  (cytosol)
   Genes: bih:BIP78_1315

43. ADP:ATP adenylyltransferase, EC 2.7.7.53
   ATP + ADP → Phosphate + H+ + AppppA  (cytosol)
   Genes: lic:LIC_11870 or cbe:Cbei_4080 or mmal:CKJ54_13250

44. 5'-Nucleotidase, EC 3.1.3.5
   H2O + AMP → Phosphate + Adenosine  (cytosol)
   Genes: pib:BBD41_29180 or lil:LA_3874

45. Purine Nucleoside Phosphorylase, EC 2.4.2.1
   Phosphate + Adenosine ⇌ Adenine + Ribose 1-phosphate  (cytosol)
   Genes: lil:LA_0973

46. ADENPRIBOSYLTRAN-RXN, EC 2.4.2.7, 2.4.2.8
   Adenine + PRPP → PPi + AMP + H+  (cytosol)
   Genes: syf:Synpcc7942_2454 or lil:LA_4295 or paeu:BN889_05176 or lil:LB_176

47. Adenine aminohydrolase, EC 3.5.4.2
   H2O + H+ + Adenine ⇌ NH3 + HYXN  (cytosol)
   Genes: acin:CBP34_04590

48. Hypoxanthine Phosphoribosyltransferase, EC 2.4.2.8
   HYXN + PRPP → PPi + H+ + IMP  (cytosol)
   Genes: lil:LA_4295 or paeu:BN889_05176

49. Inosine:Phosphate Alpha-D-Ribosyltransferase, EC 2.4.2.1, 2.4.2.15
   HYXN + Ribose 1-phosphate → Phosphate + Inosine  (cytosol)
   Genes: lil:LA_0973

50. Purine Nucleoside Phosphorylase, EC 2.4.2.1, 2.4.2.15
   Guanine + Ribose 1-phosphate → Phosphate + Guanosine  (cytosol)
   Genes: lil:LA_0973

51. Xanthosine:Orthophosphate Ribosyltransferase, EC 2.4.2.-, 2.4.2.1
   XAN + Ribose 1-phosphate → Phosphate + Xanthosine  (cytosol)
   Genes: lil:LA_0973

52. 2'-Deoxyadenosine 5'-monophosphate phosphohydrolase, EC 3.1.3.5
   H2O + dAMP → Phosphate + Deoxyadenosine  (cytosol)
   Genes: pib:BBD41_29180 or lil:LA_3874

53. Deoxyadenosine Aminohydrolase, EC 3.5.4.4
   Deoxyadenosine + H2O + H+ ⇌ Deoxyinosine + NH3  (cytosol)
   Genes: ssm:Spirs_4303 or shn:Shewana3_4117

54. 5-carboxyamino-1-(5-phospho-D-ribosyl)imidazole carboxymutase, EC 5.4.99.18
   5'-Phosphoribosyl-4-carboxy-5-aminoimidazole → 5-phosphoribosyl-5-carboxyaminoimidazole + H+  (cytosol)
   Genes: lil:LA_1463

55. P1,P4-Bis(5'-nucleosyl)-tetraphosphate nucleotidohydrolase, EC 3.6.1.17
   XppppX + H2O → XTP + H+ + XMP  (cytosol)
   Genes: bih:BIP78_1315

56. XTP pyrophosphohydrolase, EC 3.6.1.-, 3.6.1.19, 3.6.1.66
   XTP + H2O → PPi + 2 H+ + XMP  (cytosol)
   Genes: lil:LA_3666

57. Bis(5'-Nucleosyl)-Tetraphosphatase (Asymmetrical), EC 3.6.1.17
   GppppG + H2O → GTP + H+ + GMP  (cytosol)
   Genes: bih:BIP78_1315

58. GTP diphosphohydrolase (diphosphate-forming), EC 3.6.1.19, 3.6.1.8
   H2O + GTP → PPi + 2 H+ + GMP  (cytosol)
   Genes: lil:LA_3666 or pdag:4362423_01603

59. ATP Pyrophosphatase, EC 3.6.1.8
   H2O + ATP → PPi + AMP + 2 H+  (cytosol)
   Genes: pdag:4362423_01603

60. Allantoate deiminase, EC 3.5.3.9
   Allantoate + H2O + 2 H+ ⇌ Ureidoglycine + CO2 + NH3  (cytosol)
   Genes: bon:A361_25325

61. Glutamine Ribosylpyrophosphate 5-Phosphate Amidotransferase, EC 2.4.2.14
   H2O + L-Glutamine + PRPP → 5-Phosphoribosylamine + PPi + L-Glutamate + H+  (cytosol)
   Genes: lic:LIC_13262

62. Phosphoribosylglycinamide Synthetase, EC 6.3.4.13
   ATP + Glycine + 5-Phosphoribosylamine → ADP + Phosphate + H+ + GAR  (cytosol)
   Genes: lic:LIC_10472

63. Adp-Ribose Pyrophosphatase, EC 3.6.1.-, 3.6.1.13, 3.6.1.21
   ADPribose + H2O → AMP + 2 H+ + ribose-5-phosphate  (cytosol)
   Genes: lic:LIC_12589

64. ATP:IDP phosphotransferase, EC 2.7.4.6
   ATP + IDP ⇌ ADP + ITP  (cytosol)
   Genes: lil:LA_4168

65. Inosine 5'-triphosphate pyrophosphohydrolase, EC 3.6.1.-, 3.6.1.19, 3.6.1.8
   H2O + ITP → PPi + 2 H+ + IMP  (cytosol)
   Genes: lil:LA_3666 or pdag:4362423_01603

66. ATP:ADP phosphatransferase
   →
   Genes: lil:LA_4168 Closed in the default model.

67. Gdp Phosphotransferase, EC 2.7.4.6
   ATP + GDP ⇌ ADP + GTP  (cytosol)
   Genes: lil:LA_4168

68. Atp:Didp Phosphotransferase, EC 2.7.4.6
   dIDP + ATP ⇌ dITP + ADP  (cytosol)
   Genes: lil:LA_4168

69. 2'-Deoxyinosine-5'-triphosphate pyrophosphohydrolase, EC 3.6.1.-, 3.6.1.19
   dITP + H2O → dIMP + PPi + 2 H+  (cytosol)
   Genes: lil:LA_3666

70. Gtp Diphosphokinase, EC 2.7.6.5
   ATP + GTP ⇌ AMP + 2 H+ + Guanosine 5'-triphosphate,3'-diphosphate  (cytosol)
   Genes: lil:LA_3085

71. Guanosine-5'-Triphosphate,3'-Diphosphate Pyrophosphatase, EC 3.6.1.11, 3.6.1.40
   Guanosine 5'-triphosphate,3'-diphosphate + H2O → Guanosine 3',5'-bis(diphosphate) + Phosphate + H+  (cytosol)
   Genes: lil:LA_2761

72. Guanosine-3',5'-bis(diphosphate) 3'-pyrophosphohydrolase, EC 3.1.7.2
   H2O + Guanosine 3',5'-bis(diphosphate) → PPi + GDP  (cytosol)
   Genes: lil:LA_3085

Genes: taci:TDSAC_1210, tnr:Thena_1233, tpx:Turpa_1643, dori:FH5T_13955, lil:LA_0993, marb:CJ263_19585, camu:CA2015_3809, aba:Acid345_2395, lil:LA_4008, bof:FQV39_14950, oac:Oscil6304_2141, rbm:TEF_07415, lil:LA_0027, laj:A0128_16910, lkm:EFP84_08625, lis:LIL_10946, cmr:Cycma_3864, rhl:LPU83_pLPU83d0820, oxy:HCG48_15465, lil:LA_1184, lep:Lepto7376_4199, lgt:E4T54_05160, lil:LA_0565, spkc:KC8_06955, tpx:Turpa_2775, lfs:HFV01_24045, msa:Mycsm_05708, lil:LB_118, lmay:DPV73_12440, apm:HIMB5_00008340, dfl:DFE_1957, sur:STAUR_4866, arp:NIES39_E02730, paco:AACT_2965, seon:BWZ22_11605, pel:SAR11G3_00208, oac:Oscil6304_5106, lil:LA_3843, nmv:NITMOv2_0464, lil:LA_2968, doa:AXF15_00100, mmas:MYMAC_004443, sok:D0B54_20820, lil:LA_2536, rev:HUE57_01805, dol:Dole_0034, tmc:LMI_0371, bok:DM82_134, oxy:HCG48_22930, lil:LA_2643, shd:SUTH_02109, lis:LIL_11016, lic:LIC_20075, star:G3545_23690, rhz:RHPLAN_22740, lis:LIL_10245, lil:LA_2834, len:LEP3755_10520, dfl:DFE_0669, lil:LA_1110, saf:SULAZ_1426, aaxa:NCTC10138_00241, lis:LIL_13088, pdag:4362423_01603, cthd:CDO33_11130, nmv:NITMOv2_0338, trb:HB776_07385, mym:A176_004709, lil:LA_4219, lil:LA_4220, mee:DA075_27050, azc:AZC_0928, tmo:TMO_0687, aol:S58_11700, mtea:DK419_27425, malg:MALG_02854, gao:A2G06_08380, syf:Synpcc7942_2454, lil:LA_4295, paeu:BN889_05176, lil:LB_176, lil:LA_3080, lil:LA_2924, lil:LB_353, lis:LIL_11777, lil:LA_3513, lil:LA_0760, ssm:Spirs_4303, shn:Shewana3_4117, lil:LA_1986, ftu:FTT_1317c, lil:LA_4266, lic:LIC_11656, lil:LA_2761, lic:LIC_11870, cbe:Cbei_4080, mmal:CKJ54_13250, pib:BBD41_29180, lil:LA_3874, lil:LA_1463, bih:BIP78_1315, lil:LA_0973, lil:LA_2087, axo:NH44784_059261, metb:AW729_01355, sus:Acid_2404, tah:SU86_008830, lil:LA_3666, bon:A361_25325, lic:LIC_13262, lil:LA_1462, lic:LIC_12589, acin:CBP34_04590, lil:LA_4168, lie:LIF_A1928, lil:LA_3085, lis:LIL_11505, lic:LIC_10472, lil:LA_2935, lic:LIC_11663